A KEGG organism pathway
Organism: Enterobacter sp. YSU (Prokaryotes > Bacteria > Enterobacteria > Enterobacter)
Derived from the reference map by orthology, which does not show that the pathway is active here.
Only part of this genome's gene assignments is listed here.

## Reaction sequence 1
(1) Acetyl-CoA <=> Acetyl phosphate. Acetyl-CoA + Orthophosphate <=> CoA + Acetyl phosphate (R00230, EC 2.3.1.8). Catalysed by phosphate acetyltransferase: pta (H2Z33_15720).
(2) Acetyl phosphate <=> Acetate. ATP + Acetate <=> ADP + Acetyl phosphate (R00315, EC 2.7.2.1). Catalysed by acetate kinase: ackA (H2Z33_15725).

## Further reactions
- Taurine => 5-L-Glutamyl-taurine. (5-L-Glutamyl)-peptide + Taurine <=> Peptide + 5-L-Glutamyl-taurine (R01687, EC 2.3.2.2). Catalysed by gamma-glutamyltranspeptidase / glutathione hydrolase: ggt (H2Z33_09830).
- Taurine => Aminoacetaldehyde + Sulfite. Taurine + 2-Oxoglutarate + Oxygen <=> Sulfite + Aminoacetaldehyde + Succinate + CO2 (R05320, EC 1.14.11.17). Catalysed by taurine dioxygenase: tauD (H2Z33_03005).

Name of this pathway: Taurine and hypotaurine metabolism - Enterobacter sp. YSU
KEGG pathway enty00430
Class: Metabolism > Metabolism of other amino acids

## Modules complete in this genome
- Phosphate acetyltransferase-acetate kinase pathway, acetyl-CoA => acetate (M00579)
